rBioNetDB (TheMEMOLab/SalmonMicrobialGenomeAtlas_SMGA): Cofactor and Prosthetic Group Biosynthesis
Organism: an organism or community that the file does not name
178 reactions.
The model file names no subsystems; reactions are grouped by the subsystem or pathway that their identifiers have in BiGG, VMH, KEGG or MetaCyc, so a group may be only a fragment of its pathway.

- Coenzyme A + Apoprotein => H+ + Adenosine 3',5'-bisphosphate + ACP in the cytosol. Acyl-carrier protein synthase (EC 2.7.8.7), no gene assigned.
- H+ + L-Alanine + pmACP <=> CO2 + ACP + 8-Amino-7-oxononanoate in the cytosol. 8-amino-7-oxononanoate synthase (EC 2.3.1.47), no gene assigned.
- S-Adenosyl-L-methionine + 8-Amino-7-oxononanoate <=> S-Adenosyl-4-methylthio-2-oxobutanoate + 7,8-Diaminononanoate in the cytosol. Adenosylmethionine-8-amino-7-oxononanoate transaminase (EC 2.6.1.62), no gene assigned.
- ATP C10H12N5O13P3 + CO2 + 7,8-Diaminononanoate => 3 H+ + ADP C10H12N5O10P2 + Phosphate + Dethiobiotin in the cytosol. Dethiobiotin synthase (EC 6.3.3.3), no gene assigned.
- Dethiobiotin + 2 Sulfur <=> Hydrogen sulfide + Biotin in the cytosol. Biotin synthase (EC 2.8.1.6), no gene assigned.
- S-Adenosyl-L-methionine + Dethiobiotin + Sulfur => H+ + 5'-Deoxyadenosine + L-Methionine + Biotin in the cytosol. Biotin synthase (EC 2.8.1.6), no gene assigned.
- H2O + 5'-Deoxyadenosine => 5'-deoxyribose + Adenine in the cytosol. 5'-deoxyadenosine nuclosidase, no gene assigned.
- H+ + L-Alanine + Pimeloyl-CoA <=> CO2 + Coenzyme A + 8-Amino-7-oxononanoate in the cytosol. 8-amino-7-oxononanoate synthase (EC 2.3.1.47), no gene assigned.
- L-Glutamine + Chorismate => L-Glutamate + 4-amino-4-deoxychorismate in the cytosol. 4-amino-4-deoxychorismate synthase (EC 2.6.1.85), no gene assigned.
- 4-amino-4-deoxychorismate => H+ + Pyruvate + 4-Aminobenzoate in the cytosol. 4-aminobenzoate synthase (EC 4.1.3.38), no gene assigned.
- 4-Aminobenzoate + 6-hydroxymethyl-dihydropterin pyrophosphate => Diphosphate + Dihydropteroate in the cytosol. Dihydropteroate synthase (EC 2.5.1.15), no gene assigned.
- ATP C10H12N5O13P3 + L-Glutamate + Dihydropteroate => H+ + ADP C10H12N5O10P2 + Phosphate + 7,8-Dihydrofolate in the cytosol. Dihydrofolate synthase (EC 6.3.2.12, 6.3.2.17), no gene assigned.
- Nicotinamide adenine dinucleotide phosphate - reduced + H+ + 7,8-Dihydrofolate <=> Nicotinamide adenine dinucleotide phosphate + 5,6,7,8-Tetrahydrofolate in the cytosol. Dihydrofolate reductase (EC 1.5.1.3), no gene assigned.
- H+ + Pyruvate + Glyceraldehyde 3-phosphate => CO2 + 1-deoxy-D-xylulose 5-phosphate in the cytosol. 1-deoxy-D-xylulose 5-phosphate synthase (EC 2.2.1.7), no gene assigned.
- Nicotinamide adenine dinucleotide phosphate - reduced + H+ + 1-deoxy-D-xylulose 5-phosphate => Nicotinamide adenine dinucleotide phosphate + 2-C-methyl-D-erythritol 4-phosphate in the cytosol. 1-deoxy-D-xylulose reductoisomerase (EC 1.1.1.267), no gene assigned.
- H+ + CTP C9H12N3O14P3 + 2-C-methyl-D-erythritol 4-phosphate => Diphosphate + 4-(cytidine 5'-diphospho)-2-C-methyl-D-erythritol in the cytosol. 2-C-methyl-D-erythritol 4-phosphate cytidylyltransferase (EC 2.7.7.60), no gene assigned.
- ATP C10H12N5O13P3 + 4-(cytidine 5'-diphospho)-2-C-methyl-D-erythritol => H+ + ADP C10H12N5O10P2 + 2-phospho-4-(cytidine 5'-diphospho)-2-C-methyl-D-erythritol in the cytosol. 4-(cytidine 5'-diphospho)-2-C-methyl-D-erythritol kinase (EC 2.7.1.148), no gene assigned.
- 2-phospho-4-(cytidine 5'-diphospho)-2-C-methyl-D-erythritol => CMP C9H12N3O8P + 2-C-methyl-D-erythritol 2,4-cyclodiphosphate in the cytosol. 2-C-methyl-D-erythritol 2,4-cyclodiphosphate synthase (EC 4.6.1.12), no gene assigned.
- Nicotinamide adenine dinucleotide - reduced + 2-C-methyl-D-erythritol 2,4-cyclodiphosphate => H2O + Nicotinamide adenine dinucleotide + 1-hydroxy-2-methyl-2-(E)-butenyl 4-diphosphate in the cytosol. 2C-methyl-D-erythritol 2,4 cyclodiphosphate dehydratase, no gene assigned.
- H+ + Nicotinamide adenine dinucleotide - reduced + 1-hydroxy-2-methyl-2-(E)-butenyl 4-diphosphate => H2O + Nicotinamide adenine dinucleotide + Dimethylallyl diphosphate in the cytosol. 1-hydroxy-2-methyl-2-(E)-butenyl 4-diphosphate reductase (dmpp) (EC 1.17.1.2), no gene assigned.
- Dimethylallyl diphosphate + Isopentenyl diphosphate => Diphosphate + Geranyl diphosphate in the cytosol. Dimethylallyltranstransferase (EC 2.5.1.1), no gene assigned.
- Isopentenyl diphosphate + Geranyl diphosphate => Diphosphate + Farnesyl diphosphate in the cytosol. Geranyltranstransferase (EC 2.5.1.10), no gene assigned.
- H2O + Protoheme C34H30FeN4O4 + Farnesyl diphosphate => Diphosphate + Heme O C49H56FeN4O5 in the cytosol. Heme O synthase (EC 2.5.1.-), no gene assigned.
- 5 Isopentenyl diphosphate + Farnesyl diphosphate => 5 Diphosphate + All-trans-Octaprenyl diphosphate in the cytosol. Octaprenyl pyrophosphate synthase (EC 2.5.1.90), no gene assigned.
- All-trans-Octaprenyl diphosphate + 1,4-Dihydroxy-2-naphthoate => H+ + CO2 + Diphosphate + 2-Demethylmenaquinone 8 in the cytosol. 1,4-dihydroxy-2-naphthoate octaprenyltransferase, no gene assigned.
- H+ + All-trans-Octaprenyl diphosphate + 1,4-Dihydroxy-2-naphthoate => CO2 + Diphosphate + 2-Demethylmenaquinol 8 in the cytosol. 1,4-dihydroxy-2-naphthoate octaprenyltransferase (EC 2.5.1.74), no gene assigned.
- S-Adenosyl-L-methionine + 2-Demethylmenaquinol 8 => H+ + S-Adenosyl-L-homocysteine + Menaquinol 8 in the cytosol. S-adenosylmethione:2-demthylmenaquinole methyltransferase (menaquinone 8) (EC 2.1.1.163), no gene assigned.
- 4-Hydroxybenzoate + All-trans-Octaprenyl diphosphate => Diphosphate + 3-Octaprenyl-4-hydroxybenzoate in the cytosol. Hydroxybenzoate octaprenyltransferase (EC 2.5.1.39), no gene assigned.
- H+ + 3-Octaprenyl-4-hydroxybenzoate => CO2 + 2-Octaprenylphenol in the cytosol. Octaprenyl-hydroxybenzoate decarboxylase (EC 4.1.1.98), no gene assigned.
- 0.5 O2 + 2-Octaprenylphenol => 2-Octaprenyl-6-hydroxyphenol in the cytosol. 2-Octaprenylphenol hydroxylase, no gene assigned.
- S-Adenosyl-L-methionine + 2-Octaprenyl-6-hydroxyphenol => H+ + 2-Octaprenyl-6-methoxyphenol + S-Adenosyl-L-homocysteine in the cytosol. 2-octaprenyl-6-hydroxyphenol methylase (EC 2.1.1.222), no gene assigned.
- 0.5 O2 + 2-Octaprenyl-6-methoxyphenol => 2-Octaprenyl-6-methoxy-1,4-benzoquinol in the cytosol. 2-octaprenyl-6-methoxyphenol hydroxylase, no gene assigned.
- S-Adenosyl-L-methionine + 2-Octaprenyl-6-methoxy-1,4-benzoquinol => H+ + S-Adenosyl-L-homocysteine + 2-Octaprenyl-3-methyl-6-methoxy- 1,4-benzoquinol in the cytosol. 2-Octaprenyl-6-methoxy-benzoquinol methylase (EC 2.1.1.201), no gene assigned.
- 0.5 O2 + 2-Octaprenyl-3-methyl-6-methoxy- 1,4-benzoquinol => 2-Octaprenyl-3-methyl-5-hydroxy-6-methoxy-1,4-benzoquinol in the cytosol. 2-Octaprenyl-3-methyl-6-methoxy-1,4-benzoquinol hydroxylase, no gene assigned.
- S-Adenosyl-L-methionine + 2-Octaprenyl-3-methyl-5-hydroxy-6-methoxy-1,4-benzoquinol => H+ + S-Adenosyl-L-homocysteine + Ubiquinol-8 in the cytosol. 3-Dimethylubiquinonol 3-methyltransferase (EC 2.1.1.64), no gene assigned.
- 3 H2O + 2 ATP C10H12N5O13P3 + Nicotinamide adenine dinucleotide + 2-Octaprenyl-3-methyl-6-methoxy- 1,4-benzoquinol => 3 H+ + 2 ADP C10H12N5O10P2 + 2 Phosphate + Nicotinamide adenine dinucleotide - reduced + 2-Octaprenyl-3-methyl-5-hydroxy-6-methoxy-1,4-benzoquinol in the cytosol. 2-Octaprenyl-3-methyl-6-methoxy-1,4-benzoquinol hydroxylase (anaerobic), no gene assigned.
- 3 H2O + 2 ATP C10H12N5O13P3 + Nicotinamide adenine dinucleotide + 2-Octaprenyl-6-methoxyphenol => 3 H+ + 2 ADP C10H12N5O10P2 + 2 Phosphate + Nicotinamide adenine dinucleotide - reduced + 2-Octaprenyl-6-methoxy-1,4-benzoquinol in the cytosol. 2-octaprenyl-6-methoxyphenol hydroxylase (anaerobic), no gene assigned.
- 3 H2O + 2 ATP C10H12N5O13P3 + Nicotinamide adenine dinucleotide + 2-Octaprenylphenol => 3 H+ + 2 ADP C10H12N5O10P2 + 2 Phosphate + Nicotinamide adenine dinucleotide - reduced + 2-Octaprenyl-6-hydroxyphenol in the cytosol. 2-Octaprenylphenol hydroxylase (anaerobic), no gene assigned.
- 8 Isopentenyl diphosphate + Farnesyl diphosphate => 8 Diphosphate + Undecaprenyl diphosphate in the cytosol. Undecaprenyl diphosphate synthase (EC 2.5.1, 2.5.1.31, 2.5.1.), no gene assigned.
- Isopentenyl diphosphate <=> Dimethylallyl diphosphate in the cytosol. Isopentenyl-diphosphate D-isomerase (EC 5.3.3.2), no gene assigned.
- H+ + Nicotinamide adenine dinucleotide - reduced + 1-hydroxy-2-methyl-2-(E)-butenyl 4-diphosphate => H2O + Nicotinamide adenine dinucleotide + Isopentenyl diphosphate in the cytosol. 1-hydroxy-2-methyl-2-(E)-butenyl 4-diphosphate reductase (ipdp) (EC 1.17.1.2), no gene assigned.
- Nicotinamide adenine dinucleotide + O-Phospho-4-hydroxy-L-threonine + 1-deoxy-D-xylulose 5-phosphate => H+ + 2 H2O + Phosphate + Nicotinamide adenine dinucleotide - reduced + CO2 + Pyridoxine 5'-phosphate in the cytosol. Pyridoxine 5'-phosphate synthase, no gene assigned.
- Nicotinamide adenine dinucleotide + Pyridoxine 5'-phosphate => H+ + Nicotinamide adenine dinucleotide - reduced + Pyridoxal 5'-phosphate in the cytosol. Pyridoxine 5'-phosphate oxidase (anaerboic, no gene assigned.
- D-Alanine + Pyridoxal 5'-phosphate => Pyruvate + Pyridoxamine 5'-phosphate in the cytosol. D-alanine transaminase, no gene assigned.
- H2O + Pyridoxamine 5'-phosphate => Phosphate + Pyridoxamine in the cytosol. Hypothetical enyme (EC 3.1.3.74), no gene assigned.
- ATP C10H12N5O13P3 + Pyridoxamine => H+ + ADP C10H12N5O10P2 + Pyridoxamine 5'-phosphate in the cytosol. Pyridoxamine kinase (EC 2.7.1.35), no gene assigned.
- L-Alanine + Pyridoxal 5'-phosphate => Pyruvate + Pyridoxamine 5'-phosphate in the cytosol. Alanine transaminase, no gene assigned.
- H2O + Pyridoxal 5'-phosphate => Phosphate + Pyridoxal in the cytosol. Pyridoxal 5-phosphate phosphatase (EC 3.1.3.74), no gene assigned.
- ATP C10H12N5O13P3 + Pyridoxal => H+ + ADP C10H12N5O10P2 + Pyridoxal 5'-phosphate in the cytosol. Pyridoxal kinase (EC 2.7.1.35), no gene assigned.
- L-Glutamine + D-Ribulose 5-phosphate + Glyceraldehyde 3-phosphate <=> H+ + 3 H2O + Phosphate + L-Glutamate + Pyridoxal 5'-phosphate in the cytosol. Pyridoxal 5-phosphate synthase (EC 4.3.3.6), no gene assigned.
- ATP C10H12N5O13P3 + L-Glutamate + L-Cysteine => H+ + ADP C10H12N5O10P2 + Phosphate + Gamma-L-Glutamyl-L-cysteine in the cytosol. Gamma-glutamylcysteine synthetase (EC 6.3.2.2), no gene assigned.
- ATP C10H12N5O13P3 + Glycine + Gamma-L-Glutamyl-L-cysteine => H+ + ADP C10H12N5O10P2 + Phosphate + Reduced glutathione in the cytosol. Glutathione synthetase (EC 6.3.2.3), no gene assigned.
- Formaldehyde + Reduced glutathione <=> Hydroxymethylglutathione in the cytosol. Formaldehyde glutathione ligase (spontaneous) (EC 4.4.1.22), no gene assigned.
- Nicotinamide adenine dinucleotide + Hydroxymethylglutathione <=> H+ + Nicotinamide adenine dinucleotide - reduced + S-Formylglutathione in the cytosol. Formaldehyde dehydrogenase (EC 1.1.1, 1.1.1.284), no gene assigned.
- Nicotinamide adenine dinucleotide phosphate - reduced + H+ + Oxidized glutathione <=> Nicotinamide adenine dinucleotide phosphate + 2 Reduced glutathione in the cytosol. Glutathione oxidoreductase (EC 1.8.1.7), no gene assigned.
- ATP C10H12N5O13P3 + L-Glutamate + TRNA (Glu) => AMP C10H12N5O7P + Diphosphate + L-Glutamyl-tRNA(Glu) in the cytosol. Glutamyl-tRNA synthetase (EC 6.1.1, 6.1.1.17, 6.1.1.24), no gene assigned.
- Nicotinamide adenine dinucleotide phosphate - reduced + H+ + L-Glutamyl-tRNA(Glu) => Nicotinamide adenine dinucleotide phosphate + L-Glutamate 1-semialdehyde + TRNA (Glu) in the cytosol. Glutamyl-tRNA reductase (EC 1.2.1.70), no gene assigned.
- L-Glutamate 1-semialdehyde <=> 5-Amino-4-oxopentanoate in the cytosol. Glutamate-1-semialdehyde aminotransferase (EC 5.4.3.8), no gene assigned.
- 2 5-Amino-4-oxopentanoate => H+ + 2 H2O + Porphobilinogen in the cytosol. Porphobilinogen synthase (EC 4.2.1.24), no gene assigned.
- H2O + 4 Porphobilinogen => 4 Ammonium + Hydroxymethylbilane in the cytosol. Hydroxymethylbilane synthase (EC 2.5.1.61, 4.3.1.8), no gene assigned.
- Hydroxymethylbilane => H2O + Uroporphyrinogen III in the cytosol. Uroporphyrinogen-III synthase (EC 4.2.1.75), no gene assigned.
- 2 S-Adenosyl-L-methionine + Uroporphyrinogen III => H+ + 2 S-Adenosyl-L-homocysteine + Dihydrosirohydrochlorin in the cytosol. Uroporphyrinogen methyltransferase (EC 2.1.1.107), no gene assigned.
- Nicotinamide adenine dinucleotide + Dihydrosirohydrochlorin => H+ + Nicotinamide adenine dinucleotide - reduced + Sirohydrochlorin in the cytosol. Sirohydrochlorin dehydrogenase (NAD) (EC 1.3.1.76), no gene assigned.
- Nicotinamide adenine dinucleotide + pre2 <=> Nicotinamide adenine dinucleotide - reduced + Sirohydrochlorin in the cytosol. SHCHD3, no gene assigned.
- Fe2+ + Sirohydrochlorin => 3 H+ + Siroheme C42H36FeN4O16 in the cytosol. Sirohydrochlorin ferrochelatase (EC 4.99.1.4), no gene assigned.
- 4 H+ + Uroporphyrinogen III => 4 CO2 + Coproporphyrinogen III in the cytosol. Uroporphyrinogen decarboxylase (uroporphyrinogen III) (EC 4.1.1.37), no gene assigned.
- O2 + 2 H+ + Coproporphyrinogen III => 2 H2O + 2 CO2 + Protoporphyrinogen IX in the cytosol. Coproporphyrinogen oxidase (O2 required) (EC 1.3.3.3), no gene assigned.
- 3 Fumarate + Protoporphyrinogen IX => 3 Succinate + Protoporphyrin in the cytosol. Protoporphyrinogen oxidase (anaerobic) (EC 1.3.3.4), no gene assigned.
- Iron(II) mycobactin T + Protoporphyrin => 2 H+ + Protoheme C34H30FeN4O4 + Mycobactin T in the cytosol. FCLT2, no gene assigned.
- 2 S-Adenosyl-L-methionine + Coproporphyrinogen III => 2 CO2 + 2 5'-Deoxyadenosine + 2 L-Methionine + Protoporphyrinogen IX in the cytosol. Oxygen Independent coproporphyrinogen-III oxidase (EC 1.3.98.3, 1.3.99.22), no gene assigned.
- L-Glutamate + 2-Oxo-3-hydroxy-4-phosphobutanoate <=> 2-Oxoglutarate + O-Phospho-4-hydroxy-L-threonine in the cytosol. O-Phospho-4-hydroxy-L-threonine:2-oxoglutarate aminotransferase (EC 2.6.1.52), no gene assigned.
- H+ + 2-Oxoglutarate + Thiamine diphosphate => CO2 + Succinate semialdehyde-thiamin diphosphate anion in the cytosol. 2-oxoglutarate decarboxylase (EC 4.1.1.71), no gene assigned.
- Isochorismate + Succinate semialdehyde-thiamin diphosphate anion => Pyruvate + Thiamine diphosphate + 2-Succinyl-6-hydroxy-2,4-cyclohexadiene-1-carboxylate in the cytosol. 2-succinyl-6-hydroxy-2,4-cyclohexadiene 1-carboxylate synthase, no gene assigned.
- 2-Succinyl-6-hydroxy-2,4-cyclohexadiene-1-carboxylate => H2O + O-Succinylbenzoate in the cytosol. O-succinylbenzoate-CoA synthase (EC 4.2.1.113), no gene assigned.
- ATP C10H12N5O13P3 + Coenzyme A + O-Succinylbenzoate => AMP C10H12N5O7P + Diphosphate + O-Succinylbenzoyl-CoA in the cytosol. O-succinylbenzoate-CoA ligase (EC 6.2.1.26), no gene assigned.
- O-Succinylbenzoyl-CoA => Coenzyme A + 1,4-Dihydroxy-2-naphthoate in the cytosol. Naphthoate synthase (EC 4.1.3.36), no gene assigned.
- H2O + Thiamine diphosphate => H+ + Phosphate + Thiamin monophosphate in the cytosol. Thiamin pyrophosphatase (EC 3.6.1, 3.6.1.-, 3.6.1.15), no gene assigned.
- ATP C10H12N5O13P3 + Thiamin monophosphate => ADP C10H12N5O10P2 + Thiamine diphosphate in the cytosol. Thiamine-phosphate kinase (EC 2.7.4.16), no gene assigned.
- 2 H2O + Thiamine diphosphate => H+ + 2 Phosphate + Thiamin in the cytosol. Acidphosphatase (EC 3.1.3.2), no gene assigned.
- ATP C10H12N5O13P3 + Thiamin => H+ + ADP C10H12N5O10P2 + Thiamin monophosphate in the cytosol. Thiamine kinase (EC 2.7.1.89), no gene assigned.
- H2O + O-Phospho-4-hydroxy-L-threonine => Phosphate + 4-Hydroxy-L-threonine in the cytosol. 4-Hydroxy-L-threonine synthase (EC 4.2.3, 4.2.3.1), no gene assigned.
- ATP C10H12N5O13P3 + 4-Hydroxy-L-threonine => H+ + ADP C10H12N5O10P2 + O-Phospho-4-hydroxy-L-threonine in the cytosol. 4-Hydroxy-L-threonine kinase (EC 2.7.1), no gene assigned.
- H2O + Pyridoxine 5'-phosphate => Phosphate + Pyridoxine in the cytosol. Pyridoxine 5-phosphate phosphatase (EC 3.1.3.74), no gene assigned.
- ATP C10H12N5O13P3 + Pyridoxine => H+ + ADP C10H12N5O10P2 + Pyridoxine 5'-phosphate in the cytosol. Pyridoxine kinase (EC 2.7.1.35), no gene assigned.
- ATP C10H12N5O13P3 + L-Tyrosine + L-Cysteine + 1-deoxy-D-xylulose 5-phosphate => H+ + H2O + CO2 + L-Alanine + AMP C10H12N5O7P + Diphosphate + 4-Hydroxy-benzyl alcohol + 4-Methyl-5-(2-phosphoethyl)-thiazole in the cytosol. Thiazole phosphate synthesis, no gene assigned.
- H+ + 2-Methyl-4-amino-5-hydroxymethylpyrimidine diphosphate + 4-Methyl-5-(2-phosphoethyl)-thiazole => Diphosphate + Thiamin monophosphate in the cytosol. Thiamine-phosphate diphosphorylase (EC 2.5.1.3), no gene assigned.
- 4 H2O + 4 ATP C10H12N5O13P3 + 4 L-Glutamine + Adenosyl cobyrinate diamide => 4 H+ + 4 ADP C10H12N5O10P2 + 4 Phosphate + 4 L-Glutamate + Adenosyl-cobyric acid in the cytosol. Adenosylcobyric acid synthase (glutamine-hydrolysing) (EC 6.3.5.10), no gene assigned.
- H2O + Nicotinamide adenine dinucleotide + 5-amino-1-(5-phospho-D-ribosyl)imidazole => 3 H+ + Nicotinamide adenine dinucleotide - reduced + 4-Amino-2-methyl-5-phosphomethylpyrimidine + 2 Formate in the cytosol. 4-amino-2-methyl-5-phosphomethylpyrimidine synthetase, no gene assigned.
- ATP C10H12N5O13P3 + 4-Amino-2-methyl-5-phosphomethylpyrimidine => ADP C10H12N5O10P2 + 2-Methyl-4-amino-5-hydroxymethylpyrimidine diphosphate in the cytosol. Phosphomethylpyrimidine kinase (EC 2.7.4.7), no gene assigned.
- H2O + 2-Methyl-4-amino-5-hydroxymethylpyrimidine diphosphate => H+ + Phosphate + 4-Amino-2-methyl-5-phosphomethylpyrimidine in the cytosol. 2-Methyl-4-amino-5-hydroxymethylpyrimidine diphosphatase, no gene assigned.
- H+ + L-Aspartate => CO2 + Beta-Alanine in the cytosol. Aspartate 1-decarboxylase (EC 4.1.1.11, 4.1.1.15), no gene assigned.
- ATP C10H12N5O13P3 + Beta-Alanine + pant_R => H+ + AMP C10H12N5O7P + Diphosphate + pnto_R in the cytosol. Pantothenate synthase (EC 6.3.2.1), no gene assigned.
- ATP C10H12N5O13P3 + pnto_R => H+ + ADP C10H12N5O10P2 + D-4'-Phosphopantothenate in the cytosol. Pantothenate kinase (EC 2.7.1.33), no gene assigned.
- L-Aspartate + Ubiquinone-8 => H+ + Iminoaspartate + Ubiquinol-8 in the cytosol. L-aspartate oxidase, no gene assigned.
- Dihydroxyacetone phosphate + Iminoaspartate => 2 H2O + Phosphate + Quinolinate in the cytosol. Quinolinate synthase (EC 2.5.1.72), no gene assigned.
- 2 H+ + 5-Phospho-alpha-D-ribose 1-diphosphate + Quinolinate => CO2 + Diphosphate + Nicotinate D-ribonucleotide in the cytosol. Nicotinate-nucleotide diphosphorylase (carboxylating) (EC 2.4.2.19), no gene assigned.
- Nicotinate D-ribonucleotide + 5,6-Dimethylbenzimidazole => H+ + Nicotinate + N1-(5-Phospho-alpha-D-ribosyl)-5,6-dimethylbenzimidazole in the cytosol. Nicotinate-nucleotide dimethylbenzimidazole phosphoribosyltransferase (EC 2.4.2.21), no gene assigned.
- H2O + N1-(5-Phospho-alpha-D-ribosyl)-5,6-dimethylbenzimidazole => Phosphate + N1-(alpha-D-ribosyl)-5,6-dimethylbenzimidazole in the cytosol. Alpha-ribazole 5-phosphate phosphatase (EC 3.1.3.73), no gene assigned.
- Adenosine-GDP-cobinamide + N1-(alpha-D-ribosyl)-5,6-dimethylbenzimidazole => H+ + Adenosylcobalamin + GMP C10H12N5O8P in the cytosol. Adenosylcobalamin 5'-phosphate synthase (EC 2.7.8.26), no gene assigned.
- H+ + ATP C10H12N5O13P3 + Cob(I)alamin <=> Inorganic triphosphate + Adenosylcobalamin in the cytosol. Cob(I)alamin adenosyltransferase (EC 2.5.1.17), no gene assigned.
- H+ + ATP C10H12N5O13P3 + Cobinamide <=> Adenosyl cobinamide + Inorganic triphosphate in the cytosol. Cobinamide adenyltransferase (EC 2.5.1.17), no gene assigned.
- ATP C10H12N5O13P3 + Adenosyl cobinamide => H+ + ADP C10H12N5O10P2 + Adenosyl cobinamide phosphate in the cytosol. Adenosyl cobinamide kinase (EC 2.7.1.156), no gene assigned.
- H+ + Adenosyl cobinamide phosphate + GTP C10H12N5O14P3 => Diphosphate + Adenosine-GDP-cobinamide in the cytosol. Adenosyl cobinamide phosphate guanyltransferase (EC 2.7.7.62), no gene assigned.
- H2O + ATP C10H12N5O13P3 + 5-Phospho-alpha-D-ribose 1-diphosphate + Nicotinate => ADP C10H12N5O10P2 + Phosphate + Diphosphate + Nicotinate D-ribonucleotide in the cytosol. Nicotinic acid mononucleotide pyrophosphorylase (EC 6.3.4.21), no gene assigned.
- L-Aspartate + Menaquinone 8 => H+ + Menaquinol 8 + Iminoaspartate in the cytosol. L-aspartate oxidase, no gene assigned.
- L-Aspartate + Fumarate => H+ + Succinate + Iminoaspartate in the cytosol. L-aspartate oxidase (EC 1.5.99), no gene assigned.
- O2 + L-Aspartate => H+ + Hydrogen peroxide + Iminoaspartate in the cytosol. L-aspartate oxidase (EC 1.4.3.16), no gene assigned.
- H+ + Nicotinamide adenine dinucleotide - reduced + D-biotin d-sulfoxide => H2O + Nicotinamide adenine dinucleotide + Biotin in the cytosol. Biotin sulfoxide reductase, no gene assigned.
- Nicotinamide adenine dinucleotide phosphate - reduced + H+ + D-biotin d-sulfoxide => H2O + Nicotinamide adenine dinucleotide phosphate + Biotin in the cytosol. Biotin sulfoxide reductase (EC 1.-.-.-), no gene assigned.
- ATP C10H12N5O13P3 + Coenzyme A + Pimelate => AMP C10H12N5O7P + Diphosphate + Pimeloyl-CoA in the cytosol. 6-carboxyhexanoate-CoA ligase (EC 6.2.1.14), no gene assigned.
- Chorismate => Pyruvate + 4-Hydroxybenzoate in the cytosol. Chorismate pyruvate lyase (EC 4.1.3.40), no gene assigned.
- S-Adenosyl-L-methionine + codscl4 => H+ + S-Adenosyl-L-homocysteine + Cobalt-precorrin-5a in the cytosol. Cobalt precorrin 4 methyltransferase (EC 2.1.1.271), no gene assigned.
- S-Adenosyl-L-methionine + Cobalt-precorrin-5b => H+ + S-Adenosyl-L-homocysteine + codscl6a in the cytosol. Cobalt precorrin 5b methyltransferase (EC 2.1.1.195), no gene assigned.
- S-Adenosyl-L-methionine + codscl6b => H+ + S-Adenosyl-L-homocysteine + Cobalt-precorrin-7 in the cytosol. Cobalt precorrin 6b methyltransferase, no gene assigned.
- Cobalt-precorrin-8x <=> cobn in the cytosol. Cobalt precorrin 8x isomerase (EC 5.4.99.60), no gene assigned.
- S-Adenosyl-L-methionine + Cobalt-precorrin-2 => H+ + S-Adenosyl-L-homocysteine + Cobalt-precorrin 3 in the cytosol. Precorrin-2 C20-methyltransferase (EC 2.1.1.151), no gene assigned.
- S-Adenosyl-L-methionine + Cobalt-precorrin 3 => S-Adenosyl-L-homocysteine + Cobalt-precorrin 4 in the cytosol. Precorrin-3B C17-methyltransferase (EC 2.1.1.131), no gene assigned.
- Nicotinamide adenine dinucleotide phosphate - reduced + H+ + Cobalt-precorrin 6 => Nicotinamide adenine dinucleotide phosphate + Cobalt-dihydro-precorrin 6 in the cytosol. Precorrin-6A reductase (EC 1.3.1.54), no gene assigned.
- D-Ribulose 5-phosphate => H+ + Formate + 3,4-dihydroxy-2-butanone 4-phosphate in the cytosol. 3,4-Dihydroxy-2-butanone-4-phosphate synthase (EC 4.1.99.12), no gene assigned.
- 3,4-dihydroxy-2-butanone 4-phosphate + 4-(1-D-Ribitylamino)-5-aminouracil => 2 H2O + Phosphate + 6,7-Dimethyl-8-(1-D-ribityl)lumazine in the cytosol. Riboflavin synthase (EC 2.5.1.78, 2.5.1.9), no gene assigned.
- 2 6,7-Dimethyl-8-(1-D-ribityl)lumazine => Riboflavin C17H20N4O6 + 4-(1-D-Ribitylamino)-5-aminouracil in the cytosol. Riboflavin synthase (EC 2.5.1.9), no gene assigned.
- Nicotinamide adenine dinucleotide phosphate - reduced + H+ + Riboflavin C17H20N4O6 => Nicotinamide adenine dinucleotide phosphate + Reduced riboflavin in the cytosol. Flavin reductase (EC 1.5.1.30, 1.5.1.41), no gene assigned.
- H+ + Nicotinamide adenine dinucleotide - reduced + Riboflavin C17H20N4O6 => Nicotinamide adenine dinucleotide + Reduced riboflavin in the cytosol. Flavin reductase (NAD) (EC 1.5.1.36, 1.5.1.41), no gene assigned.
- ATP C10H12N5O13P3 + Riboflavin C17H20N4O6 => H+ + ADP C10H12N5O10P2 + FMN C17H19N4O9P in the cytosol. Riboflavin kinase (EC 2.7.1.26), no gene assigned.
- H+ + ATP C10H12N5O13P3 + FMN C17H19N4O9P => Flavin adenine dinucleotide oxidized + Diphosphate in the cytosol. FMN adenylyltransferase (EC 2.7.7.2), no gene assigned.
- H+ + Nicotinamide adenine dinucleotide - reduced + FMN C17H19N4O9P => Nicotinamide adenine dinucleotide + Reduced FMN in the cytosol. FMN reductase (EC 1.5.1.-, 1.5.1.36, 1.5.1.39), no gene assigned.
- Reduced FMN + 2 Cob(II)yrinate a,c diamide => 2 H+ + FMN C17H19N4O9P + 2 Cob(I)yrinate a,c diamide in the cytosol. Cob(II)yrinic acid a,c-diamide reductase (fmn-dependent) (EC 1.16.8.1), no gene assigned.
- Nicotinamide adenine dinucleotide phosphate - reduced + H+ + FMN C17H19N4O9P => Nicotinamide adenine dinucleotide phosphate + Reduced FMN in the cytosol. FMN reductase (EC 1.5.1.-, 1.5.1.38, 1.5.1.39), no gene assigned.
- H2O + 2,3-dihydroxybenzoylserine => L-Serine + 2,3-Dihydroxybenzoate in the cytosol. 2,3-dihydroxybenzoylserine hydrolase, no gene assigned.
- Nicotinamide adenine dinucleotide + 2,3-Dihydro-2,3-dihydroxybenzoate <=> H+ + Nicotinamide adenine dinucleotide - reduced + 2,3-Dihydroxybenzoate in the cytosol. 2,3-dihydro-2,3-dihydroxybenzoate dehydrogenase (EC 1.3.1.28), no gene assigned.
- H+ + ATP C10H12N5O13P3 + 2,3-Dihydroxybenzoate => Diphosphate + (2,3-Dihydroxybenzoyl)adenylate in the cytosol. 2,3-dihydroxybenzoate adenylate synthase (EC 2.7.7.58), no gene assigned.
- 3 (2,3-Dihydroxybenzoyl)adenylate + 3 L-seryl-AMP => 9 H+ + 6 AMP C10H12N5O7P + Enterochelin in the cytosol. Enterochelin synthase, no gene assigned.
- H+ + ATP C10H12N5O13P3 + L-Serine <=> Diphosphate + L-seryl-AMP in the cytosol. (L-seryl)adenylate synthase, no gene assigned.
- ATP C10H12N5O13P3 + Dephospho-CoA => H+ + ADP C10H12N5O10P2 + Coenzyme A in the cytosol. Dephospho-CoA kinase (EC 2.7.1.24), no gene assigned.
- ATP C10H12N5O13P3 + 1-deoxy-D-xylulose => H+ + ADP C10H12N5O10P2 + 1-deoxy-D-xylulose 5-phosphate in the cytosol. 1-Deoxy-D-xylulose kinase (EC 2.7.1), no gene assigned.
- H2O + Nicotinamide adenine dinucleotide + D-Erythrose 4-phosphate <=> 2 H+ + Nicotinamide adenine dinucleotide - reduced + 4-Phospho-D-erythronate in the cytosol. Erythrose 4-phosphate dehydrogenase (EC 1.2.1.72), no gene assigned.
- Nicotinamide adenine dinucleotide + 4-Phospho-D-erythronate <=> H+ + Nicotinamide adenine dinucleotide - reduced + 2-Oxo-3-hydroxy-4-phosphobutanoate in the cytosol. Erythronate 4-phosphate (4per) dehydrogenase (EC 1.1.1.290), no gene assigned.
- H+ + Nicotinamide adenine dinucleotide - reduced + Flavin adenine dinucleotide oxidized => Nicotinamide adenine dinucleotide + Flavin adenine dinucleotide reduced in the cytosol. FAD reductase (EC 1.5.1.36, 1.5.1.37, 1.5.1.45), no gene assigned.
- Nicotinamide adenine dinucleotide phosphate - reduced + H+ + Flavin adenine dinucleotide oxidized => Nicotinamide adenine dinucleotide phosphate + Flavin adenine dinucleotide reduced in the cytosol. FAD reductase (EC 1.5.1.30, 1.5.1.45), no gene assigned.
- Flavin adenine dinucleotide reduced + 2 Iron (Fe3+) => 2 H+ + Flavin adenine dinucleotide oxidized + 2 Fe2+ in the cytosol. Fe(III) reduction, no gene assigned.
- ATP C10H12N5O13P3 + GDP C10H12N5O11P2 => H+ + AMP C10H12N5O7P + Guanosine 3',5'-bis(diphosphate) in the cytosol. GDP diphosphokinase (EC 2.7.6.5), no gene assigned.
- H2O + Guanosine 3',5'-bis(diphosphate) => Diphosphate + GDP C10H12N5O11P2 in the cytosol. Guanosine-3',5'-bis(diphosphate) 3'-diphosphatase (EC 3.1.7.2), no gene assigned.
- H2O + GTP C10H12N5O14P3 => H+ + Formate + 2-Amino-4-hydroxy-6-(erythro-1,2,3-trihydroxypropyl)dihydropteridine triphosphate in the cytosol. GTP cyclohydrolase I (EC 3.5.4.16), no gene assigned.
- 2-Amino-4-hydroxy-6-(erythro-1,2,3-trihydroxypropyl)dihydropteridine triphosphate <=> Dihydromonapterin-triphosphate in the cytosol. Dihydroneopterin triphosphate 2'-epimerase (EC 5.1.99.), no gene assigned.
- H2O + 2-Amino-4-hydroxy-6-(erythro-1,2,3-trihydroxypropyl)dihydropteridine triphosphate => H+ + Diphosphate + Dihydroneopterin monophosphate in the cytosol. Dihydroneopterin triphosphate pyrophosphatase (EC 3.6.1.67), no gene assigned.
- H2O + Dihydroneopterin monophosphate => Phosphate + Dihydroneopterin in the cytosol. Dihydroneopterin monophosphate dephosphorylase (EC 3.6.1, 3.6.1.-), no gene assigned.
- 3 H2O + GTP C10H12N5O14P3 => 2 H+ + Diphosphate + Formate + 2,5-Diamino-6-(ribosylamino)-4-(3H)-pyrimidinone 5'-phosphate in the cytosol. GTP cyclohydrolase II (25drapp) (EC 3.5.4.25), no gene assigned.
- H+ + H2O + 2,5-Diamino-6-(ribosylamino)-4-(3H)-pyrimidinone 5'-phosphate => Ammonium + 5-Amino-6-(5'-phosphoribosylamino)uracil in the cytosol. Diaminohydroxyphosphoribosylaminopryrimidine deaminase (25drapp) (EC 3.5.4.26), no gene assigned.
- Nicotinamide adenine dinucleotide phosphate - reduced + H+ + 5-Amino-6-(5'-phosphoribosylamino)uracil => Nicotinamide adenine dinucleotide phosphate + 5-Amino-6-(5'-phosphoribitylamino)uracil in the cytosol. 5-amino-6-(5-phosphoribosylamino)uracil reductase (EC 1.1.1.193), no gene assigned.
- H2O + 5-Amino-6-(5'-phosphoribitylamino)uracil => Phosphate + 4-(1-D-Ribitylamino)-5-aminouracil in the cytosol. Pyrimidine phosphatase (EC 3.1.3.-, 3.1.3.104), no gene assigned.
- ATP C10H12N5O13P3 + GTP C10H12N5O14P3 => H+ + AMP C10H12N5O7P + Guanosine 3'-diphosphate 5'-triphosphate in the cytosol. GTP diphosphokinase (EC 2.7.6.5), no gene assigned.
- H2O + Guanosine 3'-diphosphate 5'-triphosphate => H+ + Phosphate + Guanosine 3',5'-bis(diphosphate) in the cytosol. Guanosine-5'-triphosphate,3'-diphosphate diphosphatase (EC 3.6.1.11, 3.6.1.40), no gene assigned.
- ATP C10H12N5O13P3 + 4-Methyl-5-(2-hydroxyethyl)-thiazole => H+ + ADP C10H12N5O10P2 + 4-Methyl-5-(2-phosphoethyl)-thiazole in the cytosol. Hydroxyethylthiazole kinase (EC 2.7.1.50), no gene assigned.
- ATP C10H12N5O13P3 + 4-Amino-5-hydroxymethyl-2-methylpyrimidine => H+ + ADP C10H12N5O10P2 + 4-Amino-2-methyl-5-phosphomethylpyrimidine in the cytosol. Hydroxymethylpyrimidine kinase (ATP) (EC 2.7.1.49), no gene assigned.
- ATP C10H12N5O13P3 + 6-hydroxymethyl dihydropterin => H+ + AMP C10H12N5O7P + 6-hydroxymethyl-dihydropterin pyrophosphate in the cytosol. 6-hydroxymethyl-dihydropterin pyrophosphokinase (EC 2.7.6.3), no gene assigned.
- Chorismate <=> Isochorismate in the cytosol. Isochorismate synthase (EC 5.4.4.2), no gene assigned.
- H2O + Isochorismate => Pyruvate + 2,3-Dihydro-2,3-dihydroxybenzoate in the cytosol. Isochorismatase (EC 3.3.2.1), no gene assigned.
- ATP C10H12N5O13P3 + L-Threonine => H+ + ADP C10H12N5O10P2 + L-Threonine O-3-phosphate in the cytosol. L threonine kinase (EC 2.7.1.177), no gene assigned.
- S-Adenosyl-L-methionine + Malonyl CoA C24H33N7O19P3S => S-Adenosyl-L-homocysteine + malcoam in the cytosol. Malonyl-CoA methyltransferase, no gene assigned.
- MPT <=> Moco in the cytosol. Molybdenum cofactor synthase, no gene assigned.
- H2O + 3-Methyl-2-oxobutanoate + 5,10-Methylenetetrahydrofolate => 2-Dehydropantoate + 5,6,7,8-Tetrahydrofolate in the cytosol. 3-methyl-2-oxobutanoate hydroxymethyltransferase (EC 2.1.2.11), no gene assigned.
- Nicotinamide adenine dinucleotide phosphate - reduced + H+ + 2-Dehydropantoate => Nicotinamide adenine dinucleotide phosphate + pant_R in the cytosol. 2-dehydropantoate 2-reductase (EC 1.1.1.169), no gene assigned.
- H2O + Nicotinamide adenine dinucleotide => 2 H+ + AMP C10H12N5O7P + NMN C11H14N2O8P in the cytosol. NAD diphosphatase (EC 3.6.1.22, 3.6.1.9), no gene assigned.
- H+ + ATP C10H12N5O13P3 + NMN C11H14N2O8P => Nicotinamide adenine dinucleotide + Diphosphate in the cytosol. Nicotinamide-nucleotide adenylyltransferase (EC 2.7.7.1, 2.7.7.18), no gene assigned.
- H2O + NMN C11H14N2O8P => Ammonium + Nicotinate D-ribonucleotide in the cytosol. Nicotinamide-nucleotide amidase (EC 3.5.1.42), no gene assigned.
- H2O + NMN C11H14N2O8P => H+ + Alpha-D-Ribose 5-phosphate + Nicotinamide in the cytosol. NMN nucleosidase (EC 3.2.2.14), no gene assigned.
- H2O + Nicotinamide => Ammonium + Nicotinate in the cytosol. Nicotinamidase (EC 3.5.1.19), no gene assigned.
- ATP C10H12N5O13P3 + Nicotinamide adenine dinucleotide => H+ + Nicotinamide adenine dinucleotide phosphate + ADP C10H12N5O10P2 in the cytosol. NAD kinase (EC 2.7.1.23), no gene assigned.
- H2O + Nicotinamide adenine dinucleotide => H+ + ADPribose C15H21N5O14P2 + Nicotinamide in the cytosol. NAD nucleosidase (EC 3.2.2.5, 3.2.2.6, 3.5.1.-), no gene assigned.
- H2O + Nicotinamide adenine dinucleotide phosphate => Phosphate + Nicotinamide adenine dinucleotide in the cytosol. NADP phosphatase (EC 3.1.3.-, 3.1.3.1, 3.1.3.2), no gene assigned.
- ATP C10H12N5O13P3 + Ammonium + Deamino-NAD+ => H+ + Nicotinamide adenine dinucleotide + AMP C10H12N5O7P + Diphosphate in the cytosol. NAD synthase (nh3) (EC 6.3.1.5, 6.3.5.1), no gene assigned.
- H2O + NMN C11H14N2O8P => Phosphate + N Ribosylnicotinamide C11H15N2O5 in the extracellular space. Nmn hydrolysis (EC 3.1.3.-, 3.1.3.5), no gene assigned.
- H+ + N-Pantothenoylcysteine => CO2 + Pantetheine in the cytosol. PNCDC (EC 4.1.1.30), no gene assigned.
- H+ + N-((R)-4-Phosphopantothenoyl)-L-cysteine => CO2 + Pantetheine 4'-phosphate in the cytosol. Phosphopantothenoylcysteine decarboxylase (EC 4.1.1.36), no gene assigned.
- ATP C10H12N5O13P3 + N Ribosylnicotinamide C11H15N2O5 => H+ + ADP C10H12N5O10P2 + NMN C11H14N2O8P in the cytosol. Ribosylnicotinamide kinase (EC 2.7.1.22), no gene assigned.
- 2s5epchc => Pyruvate + 2-Succinyl-6-hydroxy-2,4-cyclohexadiene-1-carboxylate in the cytosol. 2-succinyl-6-hydroxy-2,4-cyclohexadiene 1-carboxylate synthase (EC 4.2.99.20), no gene assigned.
- ATP C10H12N5O13P3 + Dephospho-CoA => Adenine + 2'-(5''-triphosphoribosyl)-3'-dephospho-CoA in the cytosol. Triphosphoribosyl-dephospho-CoA synthase (EC 2.4.2.52), no gene assigned.
- H2O + L-Tyrosine => Ammonium + Pyruvate + Phenol in the cytosol. Tyrosine lyase (EC 4.1.99.19), no gene assigned.